Clostridium difficile 630 (csbl/Jenior_CdifficileGENRE_2021): One carbon pool by folate
Organism: Clostridioides difficile 630
12 reactions and 8 genes.
The model file names no subsystems; reactions are grouped by the subsystem or pathway that their identifiers have in BiGG, VMH, KEGG or MetaCyc, so a group may be only a fragment of its pathway.

1. 5-methyltetrahydrofolate:NADP+ oxidoreductase, EC 1.5.1.20
   NADP + 5-Methyltetrahydrofolate <-> NADPH + H+ + 5-10-Methylenetetrahydrofolate  (cytosol)
   Genes: 272563.8.peg.759

2. 5,10-methylenetetrahydrofolate:NADP+ oxidoreductase, EC 1.5.1.5
   NADP + 5-10-Methylenetetrahydrofolate <-> NADPH + 5-10-Methenyltetrahydrofolate  (cytosol)
   Genes: 272563.8.peg.757 and 272563.8.peg.757

3. 5,10-Methenyltetrahydrofolate 5-hydrolase(decyclizing), EC 3.5.4.9
   H2O + 5-10-Methenyltetrahydrofolate -> H+ + 10-Formyltetrahydrofolate  (cytosol)

4. 5-Formiminotetrahydrofolate ammonia-lyase (cyclizing), EC 4.3.1.4
   NH3 + 5-10-Methenyltetrahydrofolate -> 2 H+ + 5-Formiminotetrahydrofolate  (cytosol)
   Genes: 272563.8.peg.756

5. N2-Formyl-N1-(5-phospho-D-ribosyl)glycinamide formyltransferase, EC 2.1.2.2
   2 H+ + Tetrahydrofolate + N-Formyl-GAR <-> H2O + 5-10-Methenyltetrahydrofolate + GAR  (cytosol)
   Genes: 272563.8.peg.240

6. S-Aminomethyldihydrolipoylprotein:(6S)-tetrahydrofolate aminomethyltransferase (ammonia-forming), EC 2.1.2.10
   H2O + 5-10-Methenyltetrahydrofolate <-> H+ + 5-Formyltetrahydrofolate  (cytosol)
   Genes: 272563.8.peg.240

7. 5-Formyltetrahydrofolate:L-glutamate N-formiminotransferase, EC 2.1.2.5
   L-Glutamate + 5-Formyltetrahydrofolate <-> H+ + Tetrahydrofolate + N-Formyl-L-glutamate  (cytosol)
   Genes: 272563.8.peg.2708

8. Formate:tetrahydrofolate ligase (ADP-forming), EC 6.3.4.3
   ATP + Formate + Tetrahydrofolate -> ADP + Phosphate + 10-Formyltetrahydrofolate  (cytosol)
   Genes: 272563.8.peg.755

9. 5,6,7,8-Tetrahydrofolate:NADP+ oxidoreductase, EC 1.5.1.3
   NADP + Tetrahydrofolate <-> NADPH + H+ + Dihydrofolate  (cytosol)
   Genes: 272563.8.peg.2946

10. Dihydrofolate:NADP+ oxidoreductase, EC 1.5.1.3
   NADP + Dihydrofolate <-> NADPH + H+ + Folate  (cytosol)
   Genes: 272563.8.peg.2946

11. 5-Formyltetrahydrofolate cyclo-ligase (ADP-forming), EC 6.3.3.2
   ATP + 5-Formyltetrahydrofolate -> ADP + Phosphate + 5-10-Methenyltetrahydrofolate  (cytosol)
   Genes: 272563.8.peg.3621

12. 5-methyltetrahydrofolate:NAD+ oxidoreductase, EC 1.5.1.20
   NAD + 5-Methyltetrahydrofolate <-> NADH + H+ + 5-10-Methylenetetrahydrofolate  (cytosol)
   Genes: 272563.8.peg.759

Genes: 272563.8.peg.759, 272563.8.peg.757, 272563.8.peg.2708, 272563.8.peg.756, 272563.8.peg.3621, 272563.8.peg.755, 272563.8.peg.240, 272563.8.peg.2946